One subsystem of AGORA2 Citrobacter nov ERR2221352, a genome-scale metabolic model of Citrobacter nov ERR2221352, version 2.01: 19 reactions and 20 genes.

- D-Fructose 1-phosphate <-> Dihydroxyacetone phosphate + D-Glyceraldehyde in the cytosol. D-Fructose 1-Phosphate D-Glyceraldehyde-3-Phosphate-Lyase (EC 4.1.2.13), encoded by ERR2221352.contigs.RAST.CDS.3628.
- L-Fuculose 1-phosphate <-> Dihydroxyacetone phosphate + (S)-lactaldehyde in the cytosol. L-fuculose 1-phosphate aldolase (EC 4.1.2.17), encoded by ERR2221352.contigs.RAST.CDS.3745.
- L-Rhamnulose 1-phosphate <-> Dihydroxyacetone phosphate + (S)-lactaldehyde in the cytosol. Rhamnulose-1-phosphate aldolase (EC 4.1.2.19), encoded by ERR2221352.contigs.RAST.CDS.1512.
- L-fucose <-> L-fuculose in the cytosol. L-fucose isomerase (EC 5.3.1.25), encoded by ERR2221352.contigs.RAST.CDS.3738.
- ATP + L-fuculose -> ADP + L-Fuculose 1-phosphate + H+ in the cytosol. L-fuculokinase (EC 2.7.1.51), encoded by ERR2221352.contigs.RAST.CDS.3737.
- ATP + D-Mannose -> ADP + H+ + D-Mannose 6-phosphate in the cytosol. Hexokinase (D-Mannose:ATP) (EC 2.7.1.1, 2.7.1.7), no gene assigned.
- D-Mannose 6-phosphate <-> D-Fructose 6-phosphate in the cytosol. Mannose-6-Phosphate Isomerase (EC 5.3.1.8), encoded by (ERR2221352.contigs.RAST.CDS.3192 or ERR2221352.contigs.RAST.CDS.4115) or ERR2221352.contigs.RAST.CDS.2493.
- D-Mannitol 1-phosphate + NAD+ <-> D-Fructose 6-phosphate + H+ + NADH in the cytosol. mannitol-1-phosphate 5-dehydrogenase (EC 1.1.1.17), encoded by ERR2221352.contigs.RAST.CDS.1281.
- NAD+ + D-Sorbitol 6-phosphate <-> D-Fructose 6-phosphate + H+ + NADH in the cytosol. sorbitol-6-phosphate dehydrogenase (EC 1.1.1.140), encoded by ERR2221352.contigs.RAST.CDS.499 or ERR2221352.contigs.RAST.CDS.3846.
- D-Mannose 1-phosphate <-> D-Mannose 6-phosphate in the cytosol. Phosphomannomutase (EC 5.4.2.8), encoded by ERR2221352.contigs.RAST.CDS.4113.
- GDP + H+ + D-Mannose 1-phosphate -> GDP-alpha-D-mannose(2-) + phosphate in the cytosol. Mannose-1-Phosphate Guanylyltransferase (GDP) (EC 2.7.7.22), encoded by ERR2221352.contigs.RAST.CDS.4115.
- GDP-alpha-D-mannose(2-) -> GDP-4-dehydro-6-deoxy-alpha-D-mannose(2-) + H2O in the cytosol. GDP-D-Mannose Dehydratase (EC 4.2.1.47), encoded by ERR2221352.contigs.RAST.CDS.4119.
- GDP-4-dehydro-6-deoxy-alpha-D-mannose(2-) + H+ + NADPH -> GDP-L-fucose(2-) + NADP+ in the cytosol. GDP-L-Fucose Synthase (EC 1.1.1.271), encoded by ERR2221352.contigs.RAST.CDS.4118.
- H2O + mannotriose (beta-1,4) <-> D-Galactose + Melibiose in the cytosol. Alpha-galactosidase (EC 3.2.1.22), encoded by ERR2221352.contigs.RAST.CDS.609.
- L-Rhamnose <-> L-Rhamnulose in the cytosol. L-rhamnose isomerase (EC 5.3.1.14), encoded by ERR2221352.contigs.RAST.CDS.1513.
- ATP + L-Rhamnulose -> ADP + H+ + L-Rhamnulose 1-phosphate in the cytosol. rhamnulokinase (EC 2.7.1.5), encoded by ERR2221352.contigs.RAST.CDS.1514.
- NADPH + L-Sorbose 1-phosphate <-> NADP+ + D-Sorbitol 6-phosphate in the cytosol. L-sorbose 1-phosphate reductase (EC 1.1.1.-), encoded by ERR2221352.contigs.RAST.CDS.494.
- D-glucose <-> D-Fructose in the cytosol. xylose isomerase (EC 5.3.1.5), encoded by ERR2221352.contigs.RAST.CDS.1250.
- ATP + D-Fructose -> ADP + D-Fructose 6-phosphate + H+ in the cytosol. Hexokinase (D-Fructose:ATP) (EC 2.7.1.1, 2.7.1.4), encoded by ERR2221352.contigs.RAST.CDS.845.

Genes: ERR2221352.contigs.RAST.CDS.3628, ERR2221352.contigs.RAST.CDS.3738, ERR2221352.contigs.RAST.CDS.3737, ERR2221352.contigs.RAST.CDS.3745, ERR2221352.contigs.RAST.CDS.4118, ERR2221352.contigs.RAST.CDS.4119, ERR2221352.contigs.RAST.CDS.845, ERR2221352.contigs.RAST.CDS.1281, ERR2221352.contigs.RAST.CDS.4115, ERR2221352.contigs.RAST.CDS.3192, ERR2221352.contigs.RAST.CDS.2493, ERR2221352.contigs.RAST.CDS.609, ERR2221352.contigs.RAST.CDS.4113, ERR2221352.contigs.RAST.CDS.1513, ERR2221352.contigs.RAST.CDS.1514, ERR2221352.contigs.RAST.CDS.1512, ERR2221352.contigs.RAST.CDS.499, ERR2221352.contigs.RAST.CDS.3846, ERR2221352.contigs.RAST.CDS.494, ERR2221352.contigs.RAST.CDS.1250

Subsystem: Fructose and mannose metabolism